EMBL GEMs Clostridium sulfidigenes 113A: Cysteine Metabolism
Organism: Clostridium sulfidigenes 113A
13 reactions and 14 genes.
The model file names no subsystems; reactions are grouped by the subsystem or pathway that their identifiers have in BiGG, VMH, KEGG or MetaCyc, so a group may be only a fragment of its pathway.

reaction | equation | compartment | EC | gene rule | PMID
Alanyl aminopeptidase (cys-gly) | Cys-Gly + H2O => L-Cysteine + Glycine | cytosol | 3.4.13.18 | WP_035133238.1 or WP_035133901.1 or WP_051823919.1 | -
Cysteine synthase  Thiosulfate | O-Acetyl-L-serine + Reduced thioredoxin + Thiosulfate <=> Acetate + L-Cysteine + H+ + Sulfite + Oxidized thioredoxin | cytosol | 2.5.1.47, 2.5.1.49, 4.2.99.8 | WP_035133606.1 | -
Cysteine Desulfhydrase | L-Cysteine + H2O => Hydrogen sulfide + Ammonium + Pyruvate | cytosol | 4.4.1.8 | WP_035130704.1 or WP_035134048.1 | -
Cysteine synthase | O-Acetyl-L-serine + Hydrogen sulfide => Acetate + L-Cysteine + H+ | cytosol | 2.5.1.65 | WP_035132056.1 or WP_035132071.1 or WP_035133606.1 or WP_035134508.1 | -
Cysteine desulfurase | L-Cysteine => L-Alanine + Sulfur | cytosol | - | WP_035133238.1 | -
Cysteine synthase | O-Acetyl-L-serine + Hydrogen sulfide => Acetate + L-Cysteine | cytosol | 2.5.1.47, 2.5.1.65 | WP_035133606.1 | -
Sulfite reductase  NADPH2 | 5 H+ + 3 Nicotinamide adenine dinucleotide phosphate - reduced + Sulfite => 3 H2O + Hydrogen sulfide + 3 Nicotinamide adenine dinucleotide phosphate | cytosol | 1.8.1.2 | - | -
Sulfate adenyltransferase | ATP + GTP + H2O + Sulfate => Adenosine 5'-phosphosulfate + GDP + Phosphate + Diphosphate | cytosol | 2.7.7.4 | WP_035128834.1 | -
Adenylyl-sulfate kinase | Adenosine 5'-phosphosulfate + ATP => ADP + H+ + 3'-Phosphoadenylyl sulfate | cytosol | 2.7.1.25 | WP_035129118.1 | -
Phosphoadenylyl-sulfate reductase (thioredoxin) | 3'-Phosphoadenylyl sulfate + Reduced thioredoxin => 2 H+ + Adenosine 3',5'-bisphosphate + Sulfite + Oxidized thioredoxin | cytosol | 1.8.4.8 | WP_035132608.1 | -
3',5'-bisphosphate nucleotidase | H2O + Adenosine 3',5'-bisphosphate => AMP + Phosphate | cytosol | 3.1.3.7 | WP_035135853.1 | -
Serine O-acetyltransferase | Acetyl-CoA + L-Serine <=> O-Acetyl-L-serine + Coenzyme A | cytosol | 2.3.1.30 | - | -
O-acetyl-L-serine sulfhydrylase | O-Acetyl-L-serine + Thiosulfate => Acetate + S-Sulfo-L-cysteine | cytosol | 2.5.1.47 | WP_035129239.1 or WP_035133606.1 | -

Genes: WP_035129118.1, WP_035133606.1, WP_035133238.1, WP_035133901.1, WP_051823919.1, WP_035135853.1, WP_035130704.1, WP_035134048.1, WP_035132056.1, WP_035132071.1, WP_035134508.1, WP_035132608.1, WP_035128834.1, WP_035129239.1